One subsystem of Model Exported from COBRA Toolbox (hongzhonglu/yeast_GEM_multi_omics_analysis), a genome-scale metabolic model of Saccharomyces cerevisiae S288C: 9 reactions and 16 genes.

1. glutathione peridoxase
   2 glutathione + hydrogen peroxide => glutathione disulfide + 2 H2O  (cytoplasm)
   Genes: URE2 or GPX2 or GRX1 or GRX2 or HYR1 or GPX1
   Note: rxnDirection curated (PR #227)

2. glutathione peroxidase, mitochondria
   2 glutathione + hydrogen peroxide => glutathione disulfide + 2 H2O  (cytoplasm)
   Genes: GRX5
   Note: rxnDirection curated (PR #227)

3. hydrogen peroxide reductase (thioredoxin)
   H+ + hydrogen peroxide + TRX1 => 2 H2O + TRX1 disulphide  (cytoplasm)
   Genes: (TRX2 and AHP1) or (TRX1 and AHP1)
   Note: MetaNetX ID curated (PR #220) | model.S(608,437) curated (PR #222)

4. thioredoxin
   H+ + hydrogen peroxide + TRX1 => 2 H2O + TRX1 disulphide  (cytoplasm)
   Genes: (TRX2 and DOT5) or (DOT5 and TRX1)
   Note: MetaNetX ID curated (PR #220) | model.S(607,795) curated (PR #222)

5. thioredoxin reductase (NADPH)
   NADPH + TRX1 disulphide => NADP(+) + TRX1  (cytoplasm)
   Genes: (TRR1 and TRX2) or (TRR1 and TRX1) or TRR1
   Note: alternative MetaNetX ID MNXR137353 (PR #220) | model.S(601,796) curated (PR #222)

6. Glutathione-specific gamma-glutamylcyclotransferase (Gamma-GCG) (EC 4.3.2.-)
   glutathione => L-cysteinylglycine + 5-oxo-L-proline  (cytoplasm)
   Genes: GCG1
   Note: added after new annotation (PR #142)

7. L-cysteinylglycine dipeptidase
   H2O + L-cysteinylglycine <=> L-cysteine + L-glycine  (cytoplasm)
   Genes: DUG1
   Note: added after new annotation (PR #142)

8. Cys-Gly metallodipeptidase DUG1 (EC 3.4.13.-) (Deficient in utilization of glutathione protein 1) (GSH degradosomal complex subunit DUG1)
   H2O + R-S-Cysteinylglycine <=> L-glycine + S-Substituted L-cysteine  (cytoplasm)
   Genes: DUG1
   Note: added after new annotation (PR #142)

9. S-adenosylmethioninamine:cadaverine 3-aminopropyltransferase
   S-adenosylmethioninamine + cadaverine => 5'-S-methyl-5'-thioadenosine + H+ + aminopropylcadaverine  (cytoplasm)
   Genes: SPE3 or SPE4
   Note: New rxns from databases curation (PR #304)

Genes: URE2, GPX2, GRX1, GRX2, HYR1, GPX1, GRX5, TRX2, AHP1, TRX1, DOT5, TRR1, GCG1, DUG1, SPE3, SPE4

Subsystem: Glutathione metabolism